One subsystem of B_fragilis_NCTC9343 (cumbof/muODE), a genome-scale metabolic model of an organism or community that the file does not name: 10 reactions and 5 genes.

1. Ethanol:NADP+ oxidoreductase, EC 1.1.1.2
   NADP + Ethanol <=> H+ + NADPH + Acetaldehyde  (cytosol)
   Genes: NC_003228_3_203 or NC_003228_3_2604 or NC_003228_3_722

2. Glycerol:NADP+ oxidoreductase, EC 1.1.1.21
   NADP + Glycerol <=> H+ + NADPH + D-Glyceraldehyde  (cytosol)
   Genes: NC_003228_3_203 or NC_003228_3_2035 or NC_003228_3_2604 or NC_003228_3_722

3. butanal:NAD+ oxidoreductase (CoA-acylating), EC 1.2.1.10
   NAD + CoA + Butanal <=> H+ + NADH + Butyryl-CoA  (cytosol)

4. (R)-Mevalonate:NADP+ oxidoreductase, EC 1.1.1.2
   NADPH + Mevaldate => NADP + Mevalonic acid  (cytosol)
   Genes: NC_003228_3_203 or NC_003228_3_2604 or NC_003228_3_722

5. indole-3-ethanol:NADP+ oxidoreductase, EC 1.1.1.2
   NADP + Tryptophol <=> H+ + NADPH + Indoleacetaldehyde  (cytosol)
   Genes: NC_003228_3_203 or NC_003228_3_2604 or NC_003228_3_722

6. rxn02527, EC 1.1.1.-
   H+ + NADH + Butanal <=> NAD + n-Butanol  (cytosol)
   Genes: NC_003228_3_203 or NC_003228_3_2604

7. rxn02528, EC 1.1.1.2
   H+ + NADPH + Butanal <=> NADP + n-Butanol  (cytosol)
   Genes: NC_003228_3_203 or NC_003228_3_2604 or NC_003228_3_722

8. 6-Hydroxyhexanoate:NADP+ oxidoreductase, EC 1.1.1.2
   NADP + 6-Hydroxyhexanoate <=> H+ + NADPH + 6-Oxohexanoate  (cytosol)
   Genes: NC_003228_3_203 or NC_003228_3_2604 or NC_003228_3_722

9. pyruvate ferredoxin oxidoreductase, EC 1.2.7.1
   CO2 + H+ + Acetyl-CoA + 2 Reducedferredoxin <=> Pyruvate + CoA + 2 Oxidizedferredoxin  (cytosol)

10. Butyryl-CoA dehydrogenase (Etf complex), EC 1.3.1.109
   2 NADH + 2 Oxidizedferredoxin + Crotonyl-CoA => 2 NAD + Butyryl-CoA + 2 Reducedferredoxin  (cytosol)
   Genes: NC_003228_3_3136

Genes: NC_003228_3_203, NC_003228_3_2604, NC_003228_3_722, NC_003228_3_2035, NC_003228_3_3136

Subsystem: pyruvate fermentation to butanol I